Peptidoglycan biosynthesis in Bacteroides faecis (metagenomic species pangenome msp_0019)
Subsystem of Gut microbiome atlas model msp_0019, a genome-scale metabolic model of Bacteroides faecis (metagenomic species pangenome msp_0019). It holds 10 reactions.
The model file names no subsystems; reactions are grouped by the subsystem or pathway that their identifiers have in BiGG, VMH, KEGG or MetaCyc, so a group may be only a fragment of its pathway.

1. UDP-N-acetylmuramoyl-L-alanyl-D-glutamate:L-lysine ligase, EC 6.3.2.7
   ATP + L-Lysine + UDP-N-acetylmuramoyl-L-alanyl-D-glutamate → ADP + Phosphate + H+ + UDP-N-acetylmuramoyl-L-alanyl-D-glutamyl-L-lysine  (cytosol)

2. UDP-N-acetylmuramoyl-L-alanyl-D-glutamyl-L-lysine:alanyl-D-alanine, EC 6.3.2.10
   ATP + Ala-Ala + UDP-N-acetylmuramoyl-L-alanyl-D-glutamyl-L-lysine → ADP + Phosphate + H+ + UDP-N-acetylmuramoyl-L-alanyl-D-glutamyl-L-lysyl-D-alanyl-D-alanine  (cytosol)

3. UDP-N-acetylmuramoyl-L-alanyl-D-glutamate:L-lysine ligase, EC 6.3.2.7
   ATP + L-Lysine + UDP-N-acetylmuramoyl-L-alanyl-D-glutamate → ADP + Phosphate + H+ + UDP-N-acetylmuramoyl-L-alanyl-gamma-D-glutamyl-L-lysine  (cytosol)

4. UDP-N-acetylmuramoyl-L-alanyl-D-glutamyl-L-lysine:alanyl-D-alanine, EC 6.3.2.10
   ATP + Ala-Ala + UDP-N-acetylmuramoyl-L-alanyl-gamma-D-glutamyl-L-lysine → ADP + Phosphate + H+ + UDPMurAc(oyl-L-Ala-D-gamma-Glu-L-Lys-D-Ala-D-Ala)  (cytosol)

5. UDPMurAc(oyl-L-Ala-D-gamma-Glu-L-Lys-D-Ala-D-Ala):undecaprenyl-, EC 2.7.8.13
   Undecaprenylphosphate + UDPMurAc(oyl-L-Ala-D-gamma-Glu-L-Lys-D-Ala-D-Ala) ⇌ UMP + MurAc(oyl-L-Ala-D-gamma-Glu-L-Lys-D-Ala-D-Ala)-diphospho- undecaprenol  (cytosol)

6. UDPMurAc(oyl-L-Ala-D-gamma-Glu-L-Lys-D-Ala-D-Ala):undecaprenyl-, EC 2.7.8.13
   Undecaprenylphosphate + UDP-N-acetylmuramoyl-L-alanyl-D-glutamyl-6-carboxy-L-lysyl-D-alanyl- D-alanine ⇌ UMP + Undecaprenyl-diphospho-N-acetylmuramoyl-L-alanyl-D-glutamyl-meso-2-6-diaminopimeloyl-D-alanyl-D-alanine  (cytosol)

7. UDP-N-acetylglucosamine-N-acetylmuramyl-(pentapeptide)pyrophosphoryl-undecaprenol N-acetylglucosamine transferase, EC 2.4.1.227
   UDP-N-acetylglucosamine + Undecaprenyl-diphospho-N-acetylmuramoyl-L-alanyl-D-glutamyl-meso-2-6-diaminopimeloyl-D-alanyl-D-alanine ⇌ UDP + Undecaprenyl-diphospho-N-acetylmuramoyl--N-acetylglucosamine-L-ala-D-glu-meso-2-6-diaminopimeloyl-D-ala-D-ala  (cytosol)

8. UDP-N-acetylglucosamine-N-acetylmuramyl-(pentapeptide)pyrophosphoryl-undecaprenol N-acetylglucosamine transferase, EC 2.4.1.227
   UDP-N-acetylglucosamine + MurAc(oyl-L-Ala-D-gamma-Glu-L-Lys-D-Ala-D-Ala)-diphospho- undecaprenol ⇌ UDP + Undecaprenyl-diphospho-N-acetylmuramoyl-(N-acetylglucosamine)-L-alanyl-gamma-D-glutamyl-L-lysyl-D-alanyl-D-alanine  (cytosol)

9. Undecaprenyl-diphospho-N-acetylmuramoyl-(N-acetylglucosamine)-, EC 6.3.1.2
   ATP + NH3 + Undecaprenyl-diphospho-N-acetylmuramoyl-(N-acetylglucosamine)-L-alanyl-gamma-D-glutamyl-L-lysyl-D-alanyl-D-alanine → ADP + Phosphate + H+ + Undecaprenyl-diphospho-N-acetylmuramoyl-(N-acetylglucosamine)-L-alanyl-D-isoglutaminyl-L-lysyl-D-alanyl-D-alanine  (cytosol)

10. Undecaprenyl-diphosphate phosphohydrolase, EC 3.6.1.27
   H2O + Bactoprenyl diphosphate → Phosphate + H+ + Undecaprenylphosphate  (cytosol)